Cardiolipin Biosynthesis CL(i-12:0/i-20:0/i-22:0/a-13:0) (SMP0053936, PW054844)

Organism: Homo sapiens
Category: Disease

Description
Cardiolipin (CL) is an important component of the inner mitochondrial membrane where it constitutes about 20% of the total lipid composition. It is essential for the optimal function of numerous enzymes that are involved in mitochondrial energy metabolism. (Wikipedia) Cardiolipin biosynthesis occurs mainly in the mitochondria, but there also exists an alternative synthesis route for CDP-diacylglycerol that takes place in the endoplasmic reticulum. This second route may supplement this pathway. All membrane-localized enzymes are coloured dark green in the image. First, dihydroxyacetone phosphate (or glycerone phosphate) from glycolysis is used by the cytosolic enzyme glycerol-3-phosphate dehydrogenase [NAD(+)] to synthesize sn-glycerol 3-phosphate. Second, the mitochondrial outer membrane enzyme glycerol-3-phosphate acyltransferase esterifies an acyl-group to the sn-1 position of sn-glycerol 3-phosphate to form 1-acyl-sn-glycerol 3-phosphate (lysophosphatidic acid or LPA). Third, the enzyme 1-acyl-sn-glycerol-3-phosphate acyltransferase converts LPA into phosphatidic acid (PA or 1,2-diacyl-sn-glycerol 3-phosphate) by esterifying an acyl-group to the sn-2 position of the glycerol backbone. PA is then transferred to the inner mitochondrial membrane to continue cardiolipin synthesis. Fourth, magnesium-dependent phosphatidate cytidylyltransferase catalyzes the conversion of PA into CDP-diacylglycerol. Fifth, CDP-diacylglycerol--glycerol-3-phosphate 3-phosphatidyltransferase synthesizes phosphatidylglycerophosphate (PGP). Sixth, phosphatidylglycerophosphatase and protein-tyrosine phosphatase dephosphorylates PGP to form phosphatidylglycerol (PG). Last, cardiolipin synthase catalyzes the synthesis of cardiolipin by transferring a phosphatidyl group from a second CDP-diacylglycerol to PG. It requires a divalent metal cation cofactor. Newly synthesized cardiolipins undergo remodeling, a process carried out by the enzyme tafazzin. A mutated tafazzin gene disrupts this post-synthetic remodeling and causes Barth syndrome (BTHS), an X-linked human disease (PMID: 16973164). BTHS patients seem to lack acyl specificity and consequently, many potential cardiolipin species can exist (PMID: 16226238).

Reactions and transport
1. NADH + Dihydroxyacetone phosphate + Hydrogen Ion => NAD + Glycerol 3-phosphate; catalysed by Glycerol-3-phosphate dehydrogenase [NAD(+)], cytoplasmic (GPD1)
2. Isododecanoyl-CoA + Glycerol 3-phosphate => Coenzyme A + LPA(i-12:0/0:0); catalysed by Glycerol-3-phosphate acyltransferase 1, mitochondrial (GPAM)
3. LPA(i-12:0/0:0) + Isoeicosanoyl-CoA => Coenzyme A + PA(i-12:0/i-20:0); catalysed by 1-acyl-sn-glycerol-3-phosphate acyltransferase epsilon (AGPAT5)
4. Cytidine triphosphate + PA(i-12:0/i-20:0) => CDP-DG(i-12:0/i-20:0) + Pyrophosphate; catalysed by Phosphatidate cytidylyltransferase 2 (CDS2); EC 2.7.7.41
5. CDP-DG(i-12:0/i-20:0) + Glycerol 3-phosphate => Cytidine monophosphate + PGP(i-12:0/i-20:0); catalysed by CDP-diacylglycerol--glycerol-3-phosphate 3-phosphatidyltransferase, mitochondrial (PGS1); EC 2.7.8.5
6. Water + PGP(i-12:0/i-20:0) => Phosphate + PG(i-12:0/i-20:0); catalysed by Phosphatidylglycerophosphatase and protein-tyrosine phosphatase 1 (PTPMT1)
7. CDP-DG(i-22:0/a-13:0) + PG(i-12:0/i-20:0) => Cytidine monophosphate + CL(i-12:0/i-20:0/i-22:0/a-13:0); catalysed by Cardiolipin synthase (CRLS1)

Linked pathways
Glycolysis via Dihydroxyacetone phosphate

Proteins
Phosphatidate cytidylyltransferase 2 (CDS2, O95674); Cardiolipin synthase (CRLS1, Q9UJA2); CDP-diacylglycerol--glycerol-3-phosphate 3-phosphatidyltransferase, mitochondrial (PGS1, Q32NB8); Glycerol-3-phosphate acyltransferase 1, mitochondrial (GPAM, Q9HCL2); Glycerol-3-phosphate dehydrogenase [NAD(+)], cytoplasmic (GPD1, P21695); Phosphatidylglycerophosphatase and protein-tyrosine phosphatase 1 (PTPMT1, Q8WUK0); 1-acyl-sn-glycerol-3-phosphate acyltransferase epsilon (AGPAT5, Q9NUQ2)

Metabolites
CDP-DG(i-12:0/i-20:0); CDP-DG(i-22:0/a-13:0); CL(i-12:0/i-20:0/i-22:0/a-13:0); Coenzyme A; Cytidine monophosphate; Cytidine triphosphate; Dihydroxyacetone phosphate; Glycerol 3-phosphate; Hydrogen Ion; Isododecanoyl-CoA; Isoeicosanoyl-CoA; LPA(i-12:0/0:0); NAD; NADH; PA(i-12:0/i-20:0); PG(i-12:0/i-20:0); PGP(i-12:0/i-20:0); Phosphate; Pyrophosphate; Water

References
PMID 16678169, PMID 21173190, PMID 22409430, PMID 18238778, PMID 16460752, PMID 24549054, PMID 7772607, PMID 14702039, PMID 17974005